KBase model GCF_000964565.1, a genome-scale metabolic model of Yersinia ruckeri: subsystems with one or two reactions
The model file names no subsystems; reactions are grouped by the subsystem or pathway that their identifiers have in BiGG, VMH, KEGG or MetaCyc, so a group may be only a fragment of its pathway.

- H2O + ATP + GTP + Sulfate <-> Phosphate + PPi + GDP + H+ + APS in the cytosol. Sulfate adenyltransferase, encoded by UGYR_RS13540 and UGYR_RS13535.
- H2S2O3 + O-Acetyl-L-serine + trdrd -> Acetate + H+ + Sulfite + L-Cysteine + trdox in the cytosol. O3-acetyl-L-serine:thiosulfate 2-amino-2-carboxyethyltransferase (reducing, L-cysteine-forming) (EC 2.5.1.47, 2.5.1.49), encoded by UGYR_RS05315.
Subsystem: Cysteine Metabolism

- S-Ribosylhomocysteine -> Homocysteine + 4-5-dihydroxy-2-3-pentanedione in the cytosol. S-ribosylhomocysteine lyase (EC 4.4.1.21), encoded by UGYR_RS13985.
Subsystem: S-adenosyl-L-methionine cycle I

- Glycerol-3-phosphate + Ubiquinone-8 -> Glycerone-phosphate + Ubiquinol-8 in the cytosol. sn-glycerol 3-phosphate:ubiquinone-8 oxidoreductase (EC 1.1.5.3, 1.1.99.5), encoded by UGYR_RS10900 or (UGYR_RS09185 and UGYR_RS09190).
- Glycerol-3-phosphate + 2-Demethylmenaquinone 8 -> Glycerone-phosphate + 2-Demethylmenaquinol 8 in the cytosol. anaerobic glycerol-3-phosphate dehydrogenase (EC 1.1.5.3, 1.1.99.5), encoded by UGYR_RS10900 or (UGYR_RS09185 and UGYR_RS09190).
Subsystem: glycerol-3-phosphate to cytochrome bo oxidase electron transfer

- D-Arabinose5-phosphate <-> D-Ribulose5-phosphate in the cytosol. D-arabinose-5-phosphate aldose-ketose-isomerase (EC 5.3.1.13), encoded by UGYR_RS08090.
Subsystem: superpathway of (Kdo)2-lipid A biosynthesis

- H2O + PPi -> 2 Phosphate + H+ in the cytosol. diphosphate phosphohydrolase (EC 3.6.1.1), encoded by UGYR_RS11935.
Subsystem: (aminomethyl)phosphonate degradation

- L-Serine + Homocysteine <-> H2O + Cystathionine in the cytosol. L-Serine hydro-lyase (adding homocysteine) (EC 4.2.1.22), encoded by UGYR_RS16215.
Subsystem: Methionine Metabolism

- 3 H+ + kdo2-lipid a + ADP-L-glycero-D-manno-heptose <-> ADP + heptosyl-kdo2-lipidA in the cytosol. heptosyltransferase I (LPS core synthesis) (EC 2.4.-.-), encoded by UGYR_RS09870.
- ADP-L-glycero-D-manno-heptose + heptosyl-kdo2-lipidA <-> ADP + heptosyl-heptosyl-kdo2-lipidA in the cytosol. heptosyltransferase II (LPS core synthesis) (EC 2.-.-.-), encoded by UGYR_RS09865.
Subsystem: Lipid A-core biosynthesis (E. coli K-12)

- ATP + Acetate <-> ADP + Acetylphosphate in the cytosol. ATP:acetate phosphotransferase (EC 2.7.2.1, 2.7.2.15), encoded by UGYR_RS07395 and UGYR_RS04845.
- Phosphate + Acetyl-CoA <-> CoA + Acetylphosphate in the cytosol. acetyl-CoA:phosphate acetyltransferase (EC 2.3.1.8), encoded by UGYR_RS04850.
Subsystem: Taurine and hypotaurine metabolism

- Acetyl-CoA + Spermidine -> CoA + H+ + N1-Acetylspermidine in the cytosol. Spermidine acetyltransferase (EC 2.3.1.57), encoded by UGYR_RS05585.
Subsystem: spermine and spermidine degradation I

- H2O + Inositol 1-phosphate -> Phosphate + L-Inositol in the cytosol. 1D-myo-Inositol 1-phosphate phosphohydrolase (EC 3.1.3.25), encoded by UGYR_RS05930.
- H2O + Inositol 4-phosphate -> Phosphate + L-Inositol in the cytosol. 1D-myo-Inositol 4-phosphate phosphohydrolase (EC 3.1.3.25), encoded by UGYR_RS05930.
Subsystem: Inositol phosphate metabolism

- S-Dihydroorotate + Menaquinone 8 -> Orotate + Menaquinol 8 in the cytosol. dihydroorotic acid (menaquinone-8) (EC 1.3.3.1), encoded by UGYR_RS00015.
Subsystem: Purine and Pyrimidine Biosynthesis

- Nicotinamide ribonucleotide [extracellular space] <-> Nicotinamide ribonucleotide [cytosol]. NMN permease, encoded by UGYR_RS15600.
- K+ [extracellular space] <-> K+ [cytosol]. Potassium uptake (EC 1.A.1.-.-), encoded by UGYR_RS14665 and UGYR_RS11695.
Subsystem: Transport, Outer Membrane Porin

- Glycerol [cytosol] <-> Glycerol [extracellular space]. glycerol transport in/out via diffusion reversible, encoded by UGYR_RS09735.
Subsystem: glycerol degradation I

- Isopentenyldiphosphate + all-trans-Hexaprenyl diphosphate -> PPi + H+ + all-trans-Heptaprenyl diphosphate in the cytosol. trans-hexaprenyltranstransferase (EC 2.5.1.-, 2.5.1.30), encoded by UGYR_RS11975.
Subsystem: Teichoic acid biosynthesis

- Glycerol-3-phosphate + strcoa -> CoA + 1-octadecanoyl-sn-glycerol 3-phosphate in the cytosol. acyl-CoA:sn-glycerol-3-phosphate 1-O-acyltransferase (EC 2.3.1.15), encoded by UGYR_RS08445 or (UGYR_RS00260 and UGYR_RS07715).
Subsystem: superpathway of phospholipid biosynthesis I (bacteria)

- Sedoheptulose 1,7-bisphosphate <-> Glycerone-phosphate + D-Erythrose4-phosphate in the cytosol. Sedoheptulose 1,7-bisphosphate D-glyceraldehyde-3-phosphate-lyase (EC 4.1.2.-, 4.1.2.13), encoded by UGYR_RS07170.
- D-fructose-6-phosphate + Glyceraldehyde3-phosphate <-> D-Xylulose5-phosphate + D-Erythrose4-phosphate in the cytosol. D-Fructose 6-phosphate:D-glyceraldehyde-3-phosphate glycolaldehyde transferase (EC 2.2.1.1), encoded by UGYR_RS07185.
Subsystem: Carbon fixation in photosynthetic organisms

- ATP + NH3 + Undecaprenyl-diphospho-N-acetylmuramoyl-(N-acetylglucosamine)-L-alanyl-D-glutamyl-L-lysyl-D-alanyl-D-alanine -> ADP + Phosphate + H+ + Undecaprenyl-diphospho-N-acetylmuramoyl-(N-acetylglucosamine)-L-alanyl-D-glutaminyl-L-lysyl-D-alanyl-D-alanine in the cytosol. Undecaprenyl-diphospho-N-acetylmuramoyl-(N-acetylglucosamine)- (EC 6.3.1.2), encoded by UGYR_RS10060.
Subsystem: Peptidoglycan Metabolism

- ATP + Lipoate <-> PPi + Lipoyl-AMP in the cytosol. ATP:lipoate adenylyltransferase (EC 2.7.7.63), encoded by UGYR_RS02420.
Subsystem: Lipoic acid metabolism

- 2 H+ + 2 O2- -> O2 + H2O2 in the cytosol. Superoxide:superoxide oxidoreductase (EC 1.15.1.1), encoded by UGYR_RS10525 or UGYR_RS02260 or UGYR_RS01925.
Subsystem: superoxide radicals degradation

- H2O + L-Ascorbate 6-phosphate -> 3-keto-L-gulonate-6-phosphate in the cytosol. L-ascorbate 6-phosphate lactonase (EC 3.1.1.-), encoded by UGYR_RS01855.
Subsystem: Ascorbate and aldarate metabolism

- L-Tryptophan + H+ -> CO2 + Tryptamine in the cytosol. L-Tryptophan decarboxy-lyase (EC 4.1.1.105, 4.1.1.28), encoded by UGYR_RS01810.
- H+ + Indolepyruvate -> CO2 + Indoleacetaldehyde in the cytosol. 3-(indol-3-yl)pyruvate carboxy-lyase [(2-indol-3-yl)acetaldehyde-forming] (EC 4.1.1.43, 4.1.1.74), encoded by UGYR_RS01810.
Subsystem: Tryptophan metabolism

- H2O + GTP -> Formate + H+ + 7,8-Dihydroneopterin 3'-triphosphate in the cytosol. GTP 7,8-8,9-dihydrolase (EC 3.5.4.16), encoded by UGYR_RS16030.
- 1-4-Dihydroxy-2-naphthoate + Farnesylfarnesylgeraniol -> CO2 + PPi + 2-Demethylmenaquinol 8 in the cytosol. 1,4-dihydroxy-2-naphthoate octaprenyltransferase (EC 2.5.1.74), no gene assigned.
Subsystem: superpathway of chorismate metabolism

- L-Malate + Ubiquinone-8 -> Oxaloacetate + Ubiquinol-8 in the cytosol. FAD-dependent malate dehydrogenase (EC 1.1.5.4, 1.1.99.16), encoded by UGYR_RS06395.
Subsystem: TCA cycle VII (acetate-producers)

- 2-Oxoglutarate + dTDP-4-amino-4,6-dideoxy-D-glucose <-> L-Glutamate + dTDP-4-oxo-6-deoxy-D-glucose in the cytosol. dTDP-4-amino-4,6-dideoxy-D-glucose:2-oxoglutarate aminotransferase (EC 2.6.1.33), encoded by UGYR_RS09380.
Subsystem: Polyketide sugar unit biosynthesis

- NADH [cytosol] + 4.5 H+ [cytosol] + Ubiquinone-8 [cytosol] <-> NAD [cytosol] + 3.5 H+ [extracellular space] + Ubiquinol-8 [cytosol]. NADH dehydrogenase (ubiquinone-8 & 3.5 protons) (EC 1.6.5.3), encoded by UGYR_RS04745 and UGYR_RS04795 and UGYR_RS04785 and UGYR_RS04775 and UGYR_RS04770 and UGYR_RS04765 and UGYR_RS04755 and UGYR_RS04790 and UGYR_RS04740 and UGYR_RS04780 and UGYR_RS04800 and UGYR_RS04760 and UGYR_RS04750.
Subsystem: Oxidoreduction of electron transfer metabolites

- Isopentenyldiphosphate + Farnesyldiphosphate -> PPi + H+ + trans,trans,cis-Geranylgeranyl diphosphate in the cytosol. Farnesyl diphosphate:Isopentenyl diphosphate farnesyl cistransferase (EC 2.5.1.-), encoded by UGYR_RS06680.
Subsystem: rubber biosynthesis

- H2O + FAD + H+ + D-Alanine <-> NH3 + Pyruvate + FADH2 in the cytosol. D-Amino acid dehydrogenase (EC 1.4.99.1), encoded by UGYR_RS01145.
Subsystem: Alanine and Aspartate Metabolism

- NADH + H+ + (2E)-Hexadecenoyl-CoA -> NAD + Palmitoyl-CoA in the cytosol. acyl-CoA dehydrogenase (hexadecanoyl-CoA), encoded by UGYR_RS14145.
Subsystem: Lipids

- Phosphoenolpyruvate + Glycerone <-> Pyruvate + Glycerone-phosphate in the cytosol. Phosphoenolpyruvate:glycerone phosphotransferase (EC 2.7.1.121), encoded by UGYR_RS12680 or UGYR_RS12680 or UGYR_RS12680 or UGYR_RS12675 or UGYR_RS12680 or UGYR_RS12670.
Subsystem: glycerol degradation V

- NAD + 6-Phospho-D-gluconate <-> NADH + CO2 + D-Ribulose5-phosphate in the cytosol. rxn11040 (EC 1.1.1.343, 1.1.1.44), encoded by UGYR_RS16145.
Subsystem: heterolactic fermentation

- ADP [cytosol] + Phosphate [cytosol] + 4 H+ [extracellular space] <-> H2O [cytosol] + ATP [cytosol] + 3 H+ [cytosol]. F(1)-ATPase (EC 3.6.3.14, 7.1.2.2), encoded by UGYR_RS10260 and UGYR_RS10240 and UGYR_RS10255 and UGYR_RS10250 and UGYR_RS10245 and UGYR_RS10220.
Subsystem: ATP biosynthesis

- H2O + Salicin-6P -> D-glucose-6-phosphate + Saligenin in the cytosol. 6-phospho-beta-glucosidase, encoded by UGYR_RS00455.
Subsystem: Carbohydrates and related molecules

- S-Adenosyl-L-methionine + UroporphyrinogenIII <-> S-Adenosyl-homocysteine + H+ + Precorrin 1 in the cytosol. S-adenosyl-L-methionine:uroporphyrinogen-III C-methyltransferase (EC 2.1.1.107), encoded by UGYR_RS13530 and UGYR_RS11105.
- S-Adenosyl-L-methionine + Precorrin 1 <-> S-Adenosyl-homocysteine + Precorrin 2 in the cytosol. S-adenosyl-L-methionine:precorrin-1 C-methyltransferase (EC 2.1.1.107), encoded by UGYR_RS13530 and UGYR_RS11105.
Subsystem: adenosylcobalamin biosynthesis II (aerobic)

- L-Alanine <-> D-Alanine in the cytosol. alanine racemase (EC 5.1.1.1), encoded by UGYR_RS01150 and UGYR_RS08405.
- ATP + 2 D-Alanine -> ADP + Phosphate + H+ + Ala-Ala in the cytosol. D-AlanineD-Alanine ligase (ADP-forming) (EC 6.3.2.4), no gene assigned.
Subsystem: D-Alanine metabolism

- ATP + CoA + Acetoacetate -> PPi + AMP + H+ + Acetoacetyl-CoA in the cytosol. Acetoacetate:CoA ligase (AMP-forming) (EC 6.2.1.16), encoded by UGYR_RS14975 and UGYR_RS01080 and UGYR_RS03090 and UGYR_RS13090.
Subsystem: Butanoate metabolism

- H+ + L-Tyrosine -> CO2 + Tyramine in the cytosol. L-tyrosine carboxy-lyase (tyramine-forming) (EC 4.1.1.25, 4.1.1.28), encoded by UGYR_RS01810.
Subsystem: Tyrosine metabolism

- D-Lactate + Ubiquinone-8 -> Pyruvate + Ubiquinol-8 in the cytosol. D-lactate dehydrogenase (EC 1.1.-.-, 1.1.2.4, 1.1.5.-), encoded by UGYR_RS15825 and UGYR_RS01990.
Subsystem: superpathway of methylglyoxal degradation

- NADH + H+ + Ubiquinone-8 -> NAD + Ubiquinol-8 in the cytosol. dihydronicotinamide adenine dinucleotide-coenzyme Q reductase (EC 1.6.5.2, 1.6.5.3, 1.6.5.9), encoded by UGYR_RS00350.
- Succinate + Ubiquinone-8 <-> Fumarate + Ubiquinol-8 in the cytosol. fumarate reductase complex (i.e. FRD, involved in anaerobic respiration, repressed in aerobic respiration) (EC 1.3.5.1, 1.3.99.1), encoded by (UGYR_RS15485 and UGYR_RS11685) or (UGYR_RS11670 and UGYR_RS15475 and UGYR_RS15480 and UGYR_RS11675) or (UGYR_RS15485 and UGYR_RS11685 and UGYR_RS11680 and UGYR_RS15490).
Subsystem: aerobic respiration I (cytochrome c)

- Isopentenyldiphosphate + Geranylgeranyl diphosphate -> PPi + H+ + pendp in the cytosol. geranylgeranyl-diphosphate:isopentenyl-diphosphate transtransferase (EC 2.5.1.81), encoded by UGYR_RS11975.
Subsystem: ophiobolin F biosynthesis

- UDP-N-acetylglucosamine + Undecaprenylphosphate <-> UMP + Undecaprenyl diphospho N-acetyl-glucosamine in the cytosol. UDP-N-acetyl-D-glucosamine:undecaprenyl-phosphate N-acetyl-D-glucosamine phosphotransferase (EC 2.7.8.33), encoded by UGYR_RS09415.
Subsystem: enterobacterial common antigen biosynthesis

- Isopentenyldiphosphate + pendp -> PPi + H+ + all-trans-Hexaprenyl diphosphate in the cytosol. PPTT (EC 2.5.1.-, 2.5.1.33), encoded by UGYR_RS11975.
Subsystem: Quinone Biosynthesis

- H2O + ATP + Selenide <-> Phosphate + AMP + 2 H+ + Selenophosphate in the cytosol. ATP:selenide, water phosphotransferase (EC 2.7.9.3), encoded by UGYR_RS01245.
Subsystem: Selenocompound metabolism

- NADH + H+ + (2E)-Hexenoyl-CoA -> NAD + Hexanoyl-CoA in the cytosol. trans-2-hexenoyl-CoA  reductase (NAD+) (EC 1.3.1.44), encoded by UGYR_RS14145.
Subsystem: pyruvate fermentation to hexanol (engineered)

- ATP + CoA + ocdca -> PPi + AMP + H+ + strcoa in the cytosol. acyl-coenzyme A ligase (EC 6.2.1.3), encoded by UGYR_RS14975 and UGYR_RS01080 and UGYR_RS03090 and UGYR_RS13090.
- ATP + CoA + Myristic acid -> PPi + AMP + H+ + Myristoyl-CoA in the cytosol. acyl-coenzyme A ligase (EC 6.2.1.3), encoded by UGYR_RS14975 and UGYR_RS01080 and UGYR_RS03090 and UGYR_RS13090.
Subsystem: long-chain fatty acid activation

- Succinate + H+ + Cystathionine <-> L-Cysteine + O-Succinyl-L-homoserine in the cytosol. O-Succinyl-L-homoserine succinate-lyase (adding cysteine) (EC 2.5.1.48), encoded by UGYR_RS09680.
Subsystem: Methionine and cysteine metabolism

- NAD + 3-Hydroxyisobutyrate <-> NADH + H+ + 3-Oxo-2-methylpropanoate in the cytosol. 3-Hydroxy-2-methylpropanoate:NAD+ oxidoreductase (EC 1.1.1.31), encoded by UGYR_RS08895 and UGYR_RS05080.
- NAD + 2-Isopropylmalate -> NADH + CO2 + 4MOP in the cytosol. 3-isopropylmalate dehydrogenase, no gene assigned.
Subsystem: Valine, leucine, and isoleucine metabolism

- Fumarate + FADH2 -> FAD + Succinate + H+ in the cytosol. Succinate:(acceptor) oxidoreductase (EC 1.3.99.1), encoded by UGYR_RS15475 or UGYR_RS15480 or (UGYR_RS15485 and UGYR_RS11685 and UGYR_RS11680 and UGYR_RS15490) or UGYR_RS11670 or UGYR_RS11675.
Subsystem: Carbon fixation pathways in prokaryotes

- NAD + CoA + 2-Oxoglutarate <-> NADH + CO2 + Succinyl-CoA in the cytosol. 2-Oxoglutarate dehydrogenase complex (EC 1.2.1.M9, 1.2.4.2, 1.8.1.4), encoded by UGYR_RS15495 or UGYR_RS15500.
Subsystem: superpathway of cytosolic glycolysis (plants), pyruvate dehydrogenase and TCA cycle

- H+ [extracellular space] + K+ [cytosol] <-> H+ [cytosol] + K+ [extracellular space]. potassium transport out via proton antiport (EC 2.A.37.-.-), encoded by UGYR_RS08880 or UGYR_RS11480.
Subsystem: Channel-type facilitator

- AMP + Triphosphate <-> ADP + PPi in the cytosol. adenylate kinase (Inorganic triphosphate), encoded by UGYR_RS14730.
Subsystem: Nucleotide Metabolism

- Arsenite [cytosol] <-> Arsenite [extracellular space]. arsenite transporter via uniport, encoded by UGYR_RS14960.
Subsystem: arsenic detoxification (mammals)

- S-Dihydroorotate + Ubiquinone-8 -> Orotate + Ubiquinol-8 in the cytosol. (S)-dihydroorotate:quinone oxidoreductase (EC 1.3.3.1, 1.3.5.2), encoded by UGYR_RS00015.
Subsystem: superpathway of histidine, purine, and pyrimidine biosynthesis

- NADP + H+ + Reducedferredoxin <-> NADPH + Oxidizedferredoxin in the cytosol. Ferredoxin:NADP+ oxidoreductase (EC 1.18.1.2), encoded by UGYR_RS09755.
Subsystem: Respiration

- ATP + Sedoheptulose7-phosphate <-> ADP + H+ + Sedoheptulose 1,7-bisphosphate in the cytosol. ATP:Sedoheptulose 7-phosphate 1-phosphotransferase (EC 2.7.1.11), encoded by UGYR_RS09780.
Subsystem: sedoheptulose bisphosphate bypass

- S-Adenosyl-L-methionine + trans-Aconitate <-> S-Adenosyl-homocysteine + (E)-3-(Methoxycarbonyl)pent-2-enedioate in the cytosol. S-adenosyl-L-methionine:(E)-prop-1-ene-1,2,3-tricarboxylate 2'-O-methyltransferase (EC 2.1.1.144), encoded by UGYR_RS15960.
Subsystem: Alternate Carbon

- ATP + Formate + GAR -> ADP + Phosphate + H+ + N-Formyl-GAR in the cytosol. glycinamide ribonucleotide transformylase (EC 2.1.2.-), encoded by UGYR_RS03005.
Subsystem: superpathway of purine nucleotides de novo biosynthesis II

- NADP + D-glucose-6-phosphate <-> NADPH + H+ + 6-phospho-D-glucono-1-5-lactone in the cytosol. D-glucose-6-phosphate:NADP+ 1-oxidoreductase (EC 1.1.1.363, 1.1.1.49), encoded by UGYR_RS01040.
Subsystem: pentose phosphate pathway (oxidative branch) I

- ATP + CoA + octadecenoate -> PPi + AMP + Octadecenoyl-CoA in the cytosol. fatty-acid--CoA ligase (octadecenoate), encoded by UGYR_RS14975 and UGYR_RS01080 and UGYR_RS03090 and UGYR_RS13090.
Subsystem: Fatty acid activation

- 2-Hydroxymuconate -> 4-Oxalocrotonate in the cytosol. 4-oxalocrotonate tautomerase (EC 5.3.2.-, 5.3.2.6), encoded by UGYR_RS10750.
Subsystem: Benzoate degradation

- 16 NADPH + 15 H+ + Acetoacetyl-ACP + 7 Malonyl-acyl-carrierprotein- -> 8 H2O + 16 NADP + 7 CO2 + 7 ACP + Octadecanoyl-ACP in the cytosol. Fatty acid biosynthesis (n-C18:0), no gene assigned.
Subsystem: Fatty acid synthesis

- Pyruvate + L-Aspartate4-semialdehyde -> 2 H2O + H+ + Dihydrodipicolinate in the cytosol. L-Aspartate-4-semialdehyde hydro-lyase (adding pyruvate and cyclizing) (EC 4.2.1.52), no gene assigned.
Subsystem: L-lysine biosynthesis I

- NAD + CoA + 4MOP -> NADH + CO2 + Isovaleryl-CoA in the cytosol. 4-methyl-2-oxopentanoate:NAD+ oxidoreductase (CoA-mehtylpropanoylating) (EC 1.2.1.25), no gene assigned.
Subsystem: L-leucine degradation I